Pathway: Ribosome - Serratia plymuthica S13
KEGG pathway sry03010
Organism: Serratia plymuthica S13 (Prokaryotes > Bacteria > Enterobacteria > Serratia)
Genes are placed on KEGG's reference pathway by orthology. The organism may not use every step.
Class: Genetic Information Processing > Translation

Genes
* M621_01110: 16S ribosomal RNA [K01977]
* M621_01295: 16S ribosomal RNA [K01977]
* M621_04090: 16S ribosomal RNA [K01977]
* M621_20005: 16S ribosomal RNA [K01977]
* M621_23525: 16S ribosomal RNA [K01977]
* M621_24830: 16S ribosomal RNA [K01977]
* M621_25440: 16S ribosomal RNA [K01977]
* M621_01120: 23S ribosomal RNA [K01980]
* M621_01310: 23S ribosomal RNA [K01980]
* M621_04100: 23S ribosomal RNA [K01980]
* M621_19990: 23S ribosomal RNA [K01980]
* M621_23515: 23S ribosomal RNA [K01980]
* M621_24815: 23S ribosomal RNA [K01980]
* M621_25430: 23S ribosomal RNA [K01980]
* M621_01125: 5S ribosomal RNA [K01985]
* M621_01315: 5S ribosomal RNA [K01985]
* M621_04105: 5S ribosomal RNA [K01985]
* M621_19985: 5S ribosomal RNA [K01985]
* M621_23500: 5S ribosomal RNA [K01985]
* M621_23510: 5S ribosomal RNA [K01985]
* M621_24810: 5S ribosomal RNA [K01985]
* M621_25425: 5S ribosomal RNA [K01985]
* rpsA (M621_08740): 30S ribosomal protein S1 [K02945]
* M621_20170: 30S ribosomal protein S2 [K02967]
* M621_23700: 30S ribosomal protein S3 [K02982]
* M621_23610: 30S ribosomal protein S4 [K02986]
* M621_23645: 30S ribosomal protein S5 [K02988]
* rpsF (M621_01630): 30S ribosomal protein S6 [K02990]
* M621_23760: 30S ribosomal protein S7 [K02992]
* M621_23660: 30S ribosomal protein S8 [K02994]
* M621_22670: 30S ribosomal protein S9 [K02996]
* rpsJ (M621_23735): 30S ribosomal protein S10 [K02946]
* M621_23615: 30S ribosomal protein S11 [K02948]
* M621_23765: 30S ribosomal protein S12 [K02950]
* M621_23620: 30S ribosomal protein S13 [K02952]
* rpsN (M621_23665): 30S ribosomal protein S14 [K02954]
* M621_01875: 30S ribosomal protein S15 [K02956]
* rpsP (M621_03905): 30S ribosomal protein S16 [K02959]
* M621_23685: 30S ribosomal protein S17 [K02961]
* rpsR (M621_01640): 30S ribosomal protein S18 [K02963]
* rpsS (M621_23710): 30S ribosomal protein S19 [K02965]
* rpsT (M621_03000): 30S ribosomal protein S20 [K02968]
* rpsU (M621_22385): 30S ribosomal protein S21 [K02970]
* M621_01190: 50S ribosomal protein L1 [K02863]
* M621_23715: 50S ribosomal protein L2 [K02886]
* M621_23730: 50S ribosomal protein L3 [K02906]
* rplD (M621_23725): 50S ribosomal protein L4 [K02926]
* M621_23670: 50S ribosomal protein L5 [K02931]
* M621_23655: 50S ribosomal protein L6 [K02933]
* rplI (M621_01645): 50S ribosomal protein L9 [K02939]
* rplJ (M621_01195): 50S ribosomal protein L10 [K02864]
* M621_01185: 50S ribosomal protein L11 [K02867]
* M621_01200: 50S ribosomal protein L7/L12 [K02935]
* M621_22675: 50S ribosomal protein L13 [K02871]
* M621_23680: 50S ribosomal protein L14 [K02874]
* M621_23635: 50S ribosomal protein L15 [K02876]
* M621_23695: 50S ribosomal protein L16 [K02878]
* rplQ (M621_23600): 50S ribosomal protein L17 [K02879]
* M621_23650: 50S ribosomal protein L18 [K02881]
* M621_03920: 50S ribosomal protein L19 [K02884]
* rplT (M621_10800): 50S ribosomal protein L20 [K02887]
* rplU (M621_01770): 50S ribosomal protein L21 [K02888]
* M621_23705: 50S ribosomal protein L22 [K02890]
* rplW (M621_23720): 50S ribosomal protein L23 [K02892]
* rplX (M621_23675): 50S ribosomal protein L24 [K02895]
* M621_17245: 50S ribosomal protein L25 [K02897]
* rpmA (M621_01775): 50S ribosomal protein L27 [K02899]
* rpmB (M621_25210): 50S ribosomal protein L28 [K02902]
* M621_23690: 50S ribosomal protein L29 [K02904]
* rpmD (M621_23640): 50S ribosomal protein L30 [K02907]
* M621_05340: 50S ribosomal protein L31 [K02909]
* rpmE (M621_24940): 50S ribosomal protein L31 [K02909]
* rpmF (M621_09565): 50S ribosomal protein L32 [K02911]
* rpmG (M621_25205): 50S ribosomal protein L33 [K02913]
* rpmH (M621_25675): 50S ribosomal protein L34 [K02914]
* M621_10795: 50S ribosomal protein L35 [K02916]
* rpmJ (M621_05335): 50S ribosomal protein L36 [K02919]
* M621_23625: 50S ribosomal protein L36 [K02919]
